One subsystem of SRR9274769.asm1 (Gibbons-Lab/2021_microbiome_course_data), a genome-scale metabolic model of an organism or community that the file does not name: 66 reactions and 2 genes.
The model file names no subsystems; reactions are grouped by the subsystem or pathway that their identifiers have in BiGG, VMH, KEGG or MetaCyc, so a group may be only a fragment of its pathway.

1. (R)-Propane-1,2-diol transport via diffusion (extracellular to periplasm)
   (R)-Propane-1,2-diol [extracellular space] <=> (R)-Propane-1,2-diol [periplasm]

2. 3AMP transport via diffusion (extracellular to periplasm)
   3 AMP [extracellular space] <=> 3 AMP [periplasm]

3. 3CMP transport via diffusion (extracellular to periplasm)
   3 CMP [extracellular space] <=> 3 CMP [periplasm]

4. 3GMP transport via diffusion (extracellular to periplasm)
   Guanosine 3 phosphate [extracellular space] <=> Guanosine 3 phosphate [periplasm]

5. 3UMP transport via diffusion (extracellular to periplasm)
   3 UMP [extracellular space] <=> 3 UMP [periplasm]

6. 5-Dehydro-D-gluconate transport via diffusion (extracellular to periplasm)
   5-Dehydro-D-gluconate [extracellular space] <=> 5-Dehydro-D-gluconate [periplasm]

7. 4-aminobutyrate transport via diffusion (extracellular to periplasm)
   4-Aminobutanoate [extracellular space] <=> 4-Aminobutanoate [periplasm]

8. N-Acetyl-D-glucosamine transport via diffusion (extracellular to periplasm)
   N-Acetyl-D-glucosamine [extracellular space] <=> N-Acetyl-D-glucosamine [periplasm]

9. Adenine transport via diffusion (extracellular to periplasm)
   Adenine [extracellular space] <=> Adenine [periplasm]

10. D-alanyl-D-alanine (DalaDala) transport via diffusion (extracellular to periplasm)
   D-Alanyl-D-alanine [extracellular space] <=> D-Alanyl-D-alanine [periplasm]

11. AMP transport via diffusion (extracellular to periplasm)
   AMP [extracellular space] <=> AMP [periplasm]

12. GlcNAc-anhMurNAc transport via diffusion (extracellular to periplasm)
   N-Acetyl-D-glucosamine(anhydrous)N-Acetylmuramic acid [extracellular space] <=> N-Acetyl-D-glucosamine(anhydrous)N-Acetylmuramic acid [periplasm]

13. L-asparagine transport via diffusion (extracellular to periplasm)
   L-Asparagine [extracellular space] <=> L-Asparagine [periplasm]

14. Beta-alanine transport via diffusion (extracellular to periplasm)
   Beta-Alanine [extracellular space] <=> Beta-Alanine [periplasm]

15. Calcium (Ca+2) transport via diffusion (extracellular to periplasm), EC 3.6.3.8
   Calcium [extracellular space] <=> Calcium [periplasm]

16. Cadmium (Cd+2) transport via diffusion (extracellular to periplasm)
   Cadmium [extracellular space] <=> Cadmium [periplasm]

17. Choline transport via diffusion (extracellular to periplasm)
   Choline [extracellular space] <=> Choline [periplasm]

18. CMP transport via diffusion (extracellular to periplasm)
   CMP [extracellular space] <=> CMP [periplasm]

19. CO2 transport via diffusion (extracellular to periplasm)
   CO2 [extracellular space] <=> CO2 [periplasm]
   Genes: none (spontaneous)

20. Cobalt (Co+2) transport via diffusion (extracellular to periplasm)
   Co2+ [extracellular space] <=> Co2+ [periplasm]

21. Cytidine transport via diffusion (extracellular to periplasm)
   Cytidine [extracellular space] <=> Cytidine [periplasm]

22. D-serine transport via diffusion (extracellular to periplasm)
   D-Serine [extracellular space] <=> D-Serine [periplasm]

23. Ethanolamine transport via diffusion (extracellular)
   Ethanolamine [extracellular space] <=> Ethanolamine [periplasm]

24. Iron (II) transport via diffusion (extracellular to periplasm)
   Fe2+ [extracellular space] <=> Fe2+ [periplasm]
   Genes: k141_44_9

25. Glycero-3-phosphoethanolamine transport via diffusion (extracellular to periplasm)
   Sn-Glycero-3-phosphoethanolamine [extracellular space] <=> Sn-Glycero-3-phosphoethanolamine [periplasm]

26. Glycerophoglycerol transport via diffusion (extracellular to periplasm)
   Glycerophosphoglycerol [extracellular space] <=> Glycerophosphoglycerol [periplasm]

27. D-gluconate transport via diffusion (extracellular to periplasm)
   D-Gluconate [extracellular space] <=> D-Gluconate [periplasm]

28. L-glutamine transport via diffusion (extracellular to periplasm)
   L-Glutamine [extracellular space] <=> L-Glutamine [periplasm]

29. Glycine betaine transport via diffusion (extracellular to periplasm)
   Glycine betaine [extracellular space] <=> Glycine betaine [periplasm]

30. Glycerol-2-phosphate transport via diffusion (extracellular to periplasm)
   Glycerol 2-phosphate [extracellular space] <=> Glycerol 2-phosphate [periplasm]

31. GMP transport via diffusion (extracellular to periplasm)
   GMP [extracellular space] <=> GMP [periplasm]

32. Guanosine transport via diffusion (extracellular to periplasm)
   Guanosine [extracellular space] <=> Guanosine [periplasm]

33. H2O transport via diffusion (extracellular to periplasm)
   H2O [extracellular space] <=> H2O [periplasm]
   Genes: none (spontaneous)

34. L-histidine transport via diffusion (extracellular to periplasm)
   L-Histidine [extracellular space] <=> L-Histidine [periplasm]

35. L-isoleucine transport via diffusion (extracellular to periplasm)
   L-Isoleucine [extracellular space] <=> L-Isoleucine [periplasm]

36. L-leucine transport via diffusion (extracellular to periplasm)
   L-Leucine [extracellular space] <=> L-Leucine [periplasm]

37. Methanol transport via diffusion (extracellular to periplasm)
   Methanol [extracellular space] <=> Methanol [periplasm]
   Genes: none (spontaneous)

38. D-methionine transport via diffusion (extracellular to periplasm)
   D-Methionine [extracellular space] <=> D-Methionine [periplasm]

39. L-methionine transport via diffusion (extracellular to periplasm)
   L-Methionine [extracellular space] <=> L-Methionine [periplasm]

40. Magnesium (Mg+2) transport via diffusion (extracellular to periplasm)
   Magnesium [extracellular space] <=> Magnesium [periplasm]

41. S-methyl-L-methionine transport via diffusion (extracellular to periplasm)
   S-Methyl-L-methionine [extracellular space] <=> S-Methyl-L-methionine [periplasm]

42. Ammonia transport via diffusion (extracellular to periplasm)
   Ammonium [extracellular space] <=> Ammonium [periplasm]
   Genes: none (spontaneous)

43. Nickel transport via diffusion (extracellular to periplasm)
   Nickel [extracellular space] <=> Nickel [periplasm]

44. Nitrite transport via diffusion (extracellular to periplasm)
   Nitrite [extracellular space] <=> Nitrite [periplasm]

45. Oxygen transport via diffusion (extracellular to periplasm)
   O2 [extracellular space] <=> O2 [periplasm]
   Genes: none (spontaneous)

46. Phenethylacetaldehyde transport via diffusion (extracellular to periplasm)
   Phenylacetaldehyde [extracellular space] <=> Phenylacetaldehyde [periplasm]

47. Phenethylamine transport via diffusion (extracellular to periplasm)
   Phenethylamine [extracellular space] <=> Phenethylamine [periplasm]

48. Propionate transport via diffusion
   Propionate (n-C3:0) [extracellular space] <=> Propionate (n-C3:0) [periplasm]

49. Phosphonate transport via diffusion (extracellular to periplasm)
   Phosphonate [extracellular space] <=> Phosphonate [periplasm]

50. L-proline transport via diffusion (extracellular to periplasm)
   L-Proline [extracellular space] <=> L-Proline [periplasm]

51. Phospho-L-serine transport via diffusion (extracellular to periplasm)
   O-Phospho-L-serine [extracellular space] <=> O-Phospho-L-serine [periplasm]

52. Putrescine transport via diffusion (extracellular to periplasm)
   Putrescine [extracellular space] <=> Putrescine [periplasm]

53. Ribose 5-phosphate transport via diffusion (extracellular to periplasm)
   Alpha-D-Ribose 5-phosphate [extracellular space] <=> Alpha-D-Ribose 5-phosphate [periplasm]

54. Raffinose transport transport via diffusion extracellular to periplasm
   Raffinose [extracellular space] <=> Raffinose [periplasm]

55. Shikimate transport via diffusion (extracellular to periplasm)
   Shikimate [extracellular space] <=> Shikimate [periplasm]

56. Sulfite transport via diffusion (extracellular to periplasm)
   Sulfite [extracellular space] <=> Sulfite [periplasm]

57. Sucrose transport transport via diffusion (extracellular to periplasm)
   Sucrose [extracellular space] <=> Sucrose [periplasm]

58. Sucrose transport via permease
   Sucrose [periplasm] => Sucrose [cytosol]
   Genes: k141_24_41

59. Tetrathionate transport via diffusion extracellular to periplasm
   Tetrathionate [extracellular space] <=> Tetrathionate [periplasm]

60. Phospho-L-threonine transport via diffusion (extracellular to periplasm)
   L-Threonine O-3-phosphate [extracellular space] <=> L-Threonine O-3-phosphate [periplasm]

61. UDPglucose transport via diffusion (extracellular to periplasm)
   UDPglucose [extracellular space] <=> UDPglucose [periplasm]

62. Uric acid transport
   Urate [extracellular space] <=> Urate [periplasm]

63. Uracil transport via diffusion (extracellular to periplasm)
   Uracil [extracellular space] <=> Uracil [periplasm]

64. L-valine transport via diffusion (extracellular to periplasm)
   L-Valine [extracellular space] <=> L-Valine [periplasm]

65. Xanthine transport via diffusion (extracellular to periplasm)
   Xanthine [extracellular space] <=> Xanthine [periplasm]

66. D-xylose transport via diffusion (extracellular to periplasm)
   D-Xylose [extracellular space] <=> D-Xylose [periplasm]

Subsystem: Transport, Outer Membrane Porin